One subsystem of 1916227.0 (lanl/friendlyNets), a genome-scale metabolic model of Candidatus Gastranaerophilales bacterium HUM_14: 3 reactions.
The model file names no subsystems; reactions are grouped by the subsystem or pathway that their identifiers have in BiGG, VMH, KEGG or MetaCyc, so a group may be only a fragment of its pathway.

- NADPH + O2 + H+ + 3-Octaprenyl-4-hydroxybenzoate → 3,4-dihydroxy-5-all-trans-octaprenylbenzoate + H2O + NADP in the cytosol. RXN-9277 (EC 1.14.13.-), no gene assigned.
- S-Adenosyl-L-methionine + 3,4-dihydroxy-5-all-trans-octaprenylbenzoate → S-Adenosyl-homocysteine + H+ + 3-(3,7,11,15,19,23-octamethyltetracosa-2,6,10,14,18,22-hexaenyl) -4-hydroxy-5-methoxy-benzoic acid in the cytosol. 3-octaprenyl-4,5-dihydroxybenzoate methyltransferase (EC 2.1.1.114), no gene assigned.
- 3-(3,7,11,15,19,23-octamethyltetracosa-2,6,10,14,18,22-hexaenyl) -4-hydroxy-5-methoxy-benzoic acid + H+ → CO2 + 2-Octaprenyl-6-methoxyphenol in the cytosol. RXN-9283 (EC 4.1.1.-), no gene assigned.

Subsystem: ubiquinol-8 biosynthesis (eukaryotic)